L-methionine biosynthesis II (plants) in an organism or community that the file does not name
Subsystem of 2_gapfilling_blastp (AuReMe/MeneVal), a genome-scale metabolic model of an organism or community that the file does not name. It holds 6 reactions and 8 genes.

1. Homoserine kinase
   L-homoserine + ATP → H+ + O-phospho-L-homoserine + ADP  (cytosol)
   Genes: (c4803) or (c0004)

2. Cystathionine gamma-synthase
   L-cysteine + O-phospho-L-homoserine → L-cystathionine + phosphate  (cytosol)
   Genes: c4892

3. Cystathionine beta-lyase
   L-cystathionine → 2-aminoprop-2-enoate + L-homocysteine  (cytosol)
   Genes: (c3742) or (c2014) or (c3407)

4. RXN-15124
   2-aminoprop-2-enoate → 2-iminopropanoate  (cytosol)

5. RXN-15127
   2-iminopropanoate + H2O → pyruvate + ammonium  (cytosol)

6. 5-methyltetrahydropteroyltriglutamate-- homocysteine methyltransferase
   5-methyltetrahydropteroyl tri-L-glutamate + L-homocysteine → tetrahydropteroyl tri-L-glutamate + L-methionine  (cytosol)
   Genes: (c4751) or (c4976)